AGORA2 Clostridium botulinum Bf: Pentose phosphate pathway
Organism: Clostridium botulinum Bf
14 reactions and 16 genes.

- ATP + 2-deoxy-D-ribose => 2-deoxy-D-ribose 5-phosphate(2-) + ADP + H+ in the cytosol. Deoxyribokinase (EC 2.7.1.15), encoded by g.1519.peg.723.
- 2-deoxy-D-ribose 5-phosphate(2-) <=> Acetaldehyde + Glyceraldehyde 3-phosphate in the cytosol. 2-Deoxy-D-ribose-5-phosphate acetaldehyde-lyase (EC 4.1.2.4), encoded by g.1519.peg.844.
- 2-Dehydro-3-deoxy-D-gluconate 6-phosphate <=> Glyceraldehyde 3-phosphate + Pyruvate in the cytosol. 2-dehydro-3-deoxy-D-gluconate-6-phosphate (EC 4.1.2.14), encoded by 445336.4.peg.852.
- Glyceraldehyde 3-phosphate + Sedoheptulose 7-phosphate <=> D-Erythrose 4-phosphate + D-Fructose 6-phosphate in the cytosol. Transaldolase (EC 2.2.1.2), encoded by 445336.4.peg.2548 or 445336.4.peg.3768 or 445336.4.peg.696.
- Sedoheptulose 1,7-bisphosphate <=> Dihydroxyacetone phosphate + D-Erythrose 4-phosphate in the cytosol. Sedoheptulose 1,7-bisphosphate D-glyceraldehyde-3-phosphate-lyase (EC 4.1.2.13), encoded by g.1519.peg.3697.
- D-Erythrose 4-phosphate + D-xylulose 5-phosphate(2-) <=> D-Fructose 6-phosphate + Glyceraldehyde 3-phosphate in the cytosol. Transketolase (EC 2.2.1.1), encoded by 445336.4.peg.714 or 445336.4.peg.715.
- alpha-D-Ribose 5-phosphate + D-xylulose 5-phosphate(2-) <=> Glyceraldehyde 3-phosphate + Sedoheptulose 7-phosphate in the cytosol. Transketolase (EC 2.2.1.1), encoded by 445336.4.peg.714 or 445336.4.peg.715.
- ATP + Sedoheptulose 7-phosphate => ADP + H+ + Sedoheptulose 1,7-bisphosphate in the cytosol. ATPSedoheptulose 7-phosphate 1-phosphotransferase (EC 2.7.1.11), encoded by g.1519.peg.3243.
- alpha-D-Ribose 1-phosphate <=> alpha-D-Ribose 5-phosphate in the cytosol. Phosphopentomutase (EC 5.4.2.-, 5.4.2.2, 5.4.2.7), encoded by g.1519.peg.2640.
- ATP + alpha-D-Ribose 5-phosphate <=> AMP + H+ + 5-Phospho-alpha-D-ribose 1-diphosphate in the cytosol. Phosphoribosylpyrophosphate Synthetase (EC 2.7.6.1), encoded by g.1519.peg.1062.
- alpha-D-Ribose 5-phosphate <=> D-ribulose 5-phosphate(2-) in the cytosol. Ribose-5-Phosphate Isomerase (EC 5.3.1.6), encoded by 445336.4.peg.1009.
- D-ribulose 5-phosphate(2-) <=> D-xylulose 5-phosphate(2-) in the cytosol. Ribulose 5-Phosphate 3-Epimerase (EC 5.1.3.1), encoded by g.1519.peg.71.
- ATP + D-ribose => ADP + H+ + alpha-D-Ribose 5-phosphate in the cytosol. Ribokinase (EC 2.7.1.15), encoded by g.1519.peg.723.
- ATP + D-ribulose => ADP + H+ + D-ribulose 5-phosphate(2-) in the cytosol. D-Ribulokinase (EC 2.7.1.47), encoded by g.1519.peg.1847 or g.1519.peg.4003.